Alanine and Aspartate Metabolism in an organism or community that the file does not name
Subsystem of GCF_964243945.1 (pascalaldo/bigg_models_data), a genome-scale metabolic model of an organism or community that the file does not name. It holds 9 reactions and 16 genes.
The model file names no subsystems; reactions are grouped by the subsystem or pathway that their identifiers have in BiGG, VMH, KEGG or MetaCyc, so a group may be only a fragment of its pathway.

- L-Alanine <-> D-Alanine in the cytosol. Alanine racemase (EC 5.1.1.1), encoded by CLOINNGCF_964243945_05995 or CLOINNGCF_964243945_08860 or CLOINNGCF_964243945_18640 or CLOINNGCF_964243945_18750.
- 2-Oxoglutarate + L-Alanine <-> L-Glutamate + Pyruvate in the cytosol. L-alanine transaminase (EC 2.6.1.2), encoded by CLOINNGCF_964243945_00500 or CLOINNGCF_964243945_04335.
- 2-Oxoglutarate + L-Aspartate <-> L-Glutamate + Oxaloacetate in the cytosol. Aspartate transaminase (EC 2.6.1.1), encoded by CLOINNGCF_964243945_03490 or CLOINNGCF_964243945_05840.
- L-Alanine + Oxaloacetate <-> L-Aspartate + Pyruvate in the cytosol. E L-alanine-alpha-keto acid aminotransferase (EC 2.6.1.12), encoded by CLOINNGCF_964243945_14185.
- L-Aspartate + ATP + L-Glutamine + H2O -> AMP + L-Asparagine + L-Glutamate + H+ + Diphosphate in the cytosol. Asparagine synthase (glutamine-hydrolysing) (EC 6.3.5.4), encoded by CLOINNGCF_964243945_01220 or CLOINNGCF_964243945_02375 or CLOINNGCF_964243945_03110.
- L-Asparagine + H2O -> L-Aspartate + Ammonium in the cytosol. L-asparaginase (EC 3.5.1.1, 3.5.1.38, 3.5.5.4), encoded by CLOINNGCF_964243945_02375 or CLOINNGCF_964243945_12745.
- L-Aspartate + ATP + Ammonium -> AMP + L-Asparagine + H+ + Diphosphate in the cytosol. Asparagine synthetase (EC 6.3.1.1, 6.3.5.4), encoded by CLOINNGCF_964243945_06625.
- D-Aspartate <-> L-Aspartate in the cytosol. Aspartate racemase (EC 5.1.1.13), encoded by CLOINNGCF_964243945_10950.
- L-Aspartate -> Fumarate + Ammonium in the cytosol. L-aspartase (EC 4.3.1.1), encoded by CLOINNGCF_964243945_03165.

Genes: CLOINNGCF_964243945_05995, CLOINNGCF_964243945_08860, CLOINNGCF_964243945_18640, CLOINNGCF_964243945_18750, CLOINNGCF_964243945_00500, CLOINNGCF_964243945_04335, CLOINNGCF_964243945_02375, CLOINNGCF_964243945_12745, CLOINNGCF_964243945_01220, CLOINNGCF_964243945_03110, CLOINNGCF_964243945_06625, CLOINNGCF_964243945_10950, CLOINNGCF_964243945_03165, CLOINNGCF_964243945_03490, CLOINNGCF_964243945_05840, CLOINNGCF_964243945_14185